One subsystem of AGORA2 Bifidobacterium breve MCC 1604, a genome-scale metabolic model of Bifidobacterium breve MCC 1604, version 2.01: 11 reactions and 2 genes.

1. Cellotetraose degradation
   Cellotetrose + 3 Water → 4 D-glucose  (cytosol)

2. Beta-galactosidase (galactan), assumed extracellular
   Galactan (ECMDB21653) + 4 Water → 4 D-Galactose  (extracellular space)

3. Beta-2-1 fructan degradation, extracellular, EC 3.2.1.65
   2 Water + Kestose (2 fru, 1 glc inulin-type fructo-oligosaccharide) → 2 D-Fructose + D-glucose  (extracellular space)

4. Beta-2-1 fructan degradation, extracellular, EC 3.2.1.65
   4 Water + Kestopentaose (4 fru, 1 glc inulin-type fructo-oligosaccharide) → 4 D-Fructose + D-glucose  (extracellular space)

5. Beta-2-1 fructan degradation, extracellular, EC 3.2.1.65
   3 Water + Kestotetraose (3 fru, 1 glc inulin-type fructo-oligosaccharide) → 3 D-Fructose + D-glucose  (extracellular space)

6. a-galactosidase (stachyose), EC 3.2.1.22
   Water + Stachyose ⇌ D-Galactose + Raffinose  (cytosol)
   Genes: BBM1604_RS06525

7. Raffinose galactohydrolase, EC 3.2.1.22
   Water + Raffinose → D-Galactose + Sucrose  (cytosol)
   Genes: BBM1604_RS06525

8. sucrose hydrolyzing enzyme, EC 3.2.1.26
   Water + Sucrose → D-Fructose + D-glucose  (cytosol)

9. raffinose hydrolyzing enzyme, EC 3.2.1.26
   Water + Raffinose → D-Fructose + Melibiose  (cytosol)
   Genes: BBM1604_RS06935

10. a-galactosidase (melibiose), EC 3.2.1.22
   Water + Melibiose → D-Galactose + D-glucose  (cytosol)
   Genes: BBM1604_RS06525

11. Xylotetraose degradation
   4 Water + Xylooligosaccharide, xylotetraose → 4 aldehydo-D-xylose  (cytosol)

Subsystem: Plant polysaccharide degradation